One subsystem of Path2Models BMID000000141683, a genome-scale metabolic model of Flavobacterium indicum (strain DSM 17447 / CIP 109464 / GPTSA100-9): 16 reactions and 9 genes.
The model assigns no subsystems; reactions are grouped by the KEGG pathway of their KEGG reaction, so a group may be only a fragment of its pathway. Arrows are two-way because the pipeline did not curate directions.

- 3-hydroxy-3-methyl-2-oxobutanoate ⇌ 2-acetyllactate in the intracellular. 2-Acetolactate methylmutase (EC 1.1.1.86, 5.4.99.3), encoded by KQS_05845.
- H(+) + 2 pyruvate ⇌ CO(2) + 2-acetyllactate in the intracellular. pyruvate:pyruvate acetaldehydetransferase (decarboxylating) (EC 2.2.1.6, 4.1.3.18), encoded by KQS_05835 or KQS_05840.
- H(+) + 2-oxobutanoate + pyruvate ⇌ (S)-2-hydroxy-2-ethyl-3-oxobutanoate + CO(2) in the intracellular. pyruvate:2-oxobutanoate acetaldehydetransferase (decarboxylating) (EC 2.2.1.6, 4.1.3.18), encoded by KQS_05835 or KQS_05840.
- (S)-2-hydroxy-2-ethyl-3-oxobutanoate ⇌ (R)-3-hydroxy-3-methyl-2-oxopentanoate in the intracellular. (S)-2-Aceto-2-hydroxybutanoate:NADP+ oxidoreductase (isomerizing) (EC 1.1.1.86, 5.4.99.3), encoded by KQS_05845.
- H(+) + (R)-3-hydroxy-3-methyl-2-oxopentanoate + NADPH ⇌ (2R,3R)-2,3-dihydroxy-3-methylpentanoate + NADP(+) in the intracellular. (R)-2,3-Dihydroxy-3-methylpentanoate:NADP+ oxidoreductase (isomerizing) (EC 1.1.1.86), encoded by KQS_05845.
- H2O + (S)-3-methyl-2-oxovalerate ⇌ (2R,3R)-2,3-dihydroxy-3-methylpentanoate in the intracellular. (R)-2,3-Dihydroxy-3-methylpentanoate hydro-lyase (EC 4.2.1.9), encoded by KQS_05830.
- H(+) + 3-hydroxy-3-methyl-2-oxobutanoate + NADPH ⇌ NADP(+) + 2,3-dihydroxy-3-methylbutanoate in the intracellular. (R)-2,3-Dihydroxy-3-methylbutanoate:NADP+ oxidoreductase (isomerizing) (EC 1.1.1.86), encoded by KQS_05845.
- 2,3-dihydroxy-3-methylbutanoate ⇌ H2O + 3-methyl-2-oxobutanoate in the intracellular. 2,3-Dihydroxy-3-methylbutanoate hydro-lyase (EC 4.2.1.9), encoded by KQS_05830.
- 3-methyl-2-oxobutanoate + L-glutamate ⇌ L-valine zwitterion + 2-oxoglutarate in the intracellular. L-Valine:2-oxoglutarate aminotransferase (EC 2.6.1.42, 2.6.1.6), encoded by KQS_05825 or KQS_06180 or KQS_07505 or KQS_03905.
- 2-oxoglutarate + L-isoleucine zwitterion ⇌ (S)-3-methyl-2-oxovalerate + L-glutamate in the intracellular. L-Isoleucine:2-oxoglutarate aminotransferase (EC 2.6.1.42, 2.6.1.67), encoded by KQS_05825 or KQS_06180 or KQS_07505 or KQS_03905.
- H2O + L-isoleucine zwitterion + NAD(+) ⇌ H(+) + NADH(2-) + NH4(+) + (S)-3-methyl-2-oxovalerate in the intracellular. L-Isoleucine:NAD+ oxidoreductase(deaminating) (EC 1.4.1.9), encoded by KQS_03905 or KQS_05825 or KQS_06180 or KQS_07505.
- H(+) + NADH(2-) + NH4(+) + 4-methyl-2-oxopentanoate ⇌ L-leucine zwitterion + H2O + NAD(+) in the intracellular. L-leucine:NAD+ oxidoreductase (deaminating) (EC 1.4.1.9), encoded by KQS_03905 or KQS_05825 or KQS_06180 or KQS_07505.
- 4-methyl-2-oxopentanoate + L-glutamate ⇌ L-leucine zwitterion + 2-oxoglutarate in the intracellular. L-Leucine:2-oxoglutarate aminotransferase (EC 2.6.1.42, 2.6.1.6, 2.6.1.67), encoded by KQS_05825 or KQS_06180 or KQS_07505 or KQS_03905.
- H(+) + NADH(2-) + NH4(+) + 3-methyl-2-oxobutanoate ⇌ L-valine zwitterion + H2O + NAD(+) in the intracellular. L-Valine:NAD+ oxidoreductase(deaminating) (EC 1.4.1.23, 1.4.1.9), encoded by KQS_03905 or KQS_05825 or KQS_06180 or KQS_07505.
- 3-methyl-2-oxobutanoate + L-alanine zwitterion ⇌ L-valine zwitterion + pyruvate in the intracellular. L-Valine:pyruvate aminotransferase (EC 2.6.1.66), encoded by KQS_03905 or KQS_05825 or KQS_06180 or KQS_07505.
- NH4(+) + 2-oxobutanoate ⇌ L-threonine zwitterion in the intracellular. L-threonine ammonia-lyase (2-oxobutanoate-forming) (EC 4.3.1.19), encoded by KQS_05850.

Subsystem: Valine, leucine and isoleucine biosynthesis